Biosynthesis of secondary metabolites - Saccharolobus solfataricus SARC-C (part 2 of 2)
KEGG pathway ssof01110
Organism: Saccharolobus solfataricus SARC-C (Prokaryotes > Archaea > Thermoproteota > Saccharolobus)
Projected from a reference pathway through KEGG orthologs, so not all of it need apply to this organism.

## Further reactions
- Indoleglycerol phosphate <=> Indole. Indoleglycerol phosphate <=> Indole + D-Glyceraldehyde 3-phosphate (R02340, EC 4.2.1.20). Catalysed by tryptophan synthase alpha chain: SULC_1901; tryptophan synthase beta chain: SULC_1900, SULC_2143.
- L-Methionine <=> S-Adenosyl-L-methionine. Orthophosphate + Diphosphate + S-Adenosyl-L-methionine <=> ATP + L-Methionine + H2O (R00177, EC 2.5.1.6). Catalysed by S-adenosylmethionine synthetase: SULC_1215.
- L-Aspartate 4-semialdehyde <=> (2S,4S)-4-Hydroxy-2,3,4,5-tetrahydrodipicolinate. L-Aspartate 4-semialdehyde + Pyruvate <=> (2S,4S)-4-Hydroxy-2,3,4,5-tetrahydrodipicolinate + H2O (R10147, EC 4.3.3.7). Catalysed by 4-hydroxy-tetrahydrodipicolinate synthase: SULC_0086, SULC_0814, SULC_0849.
- 3-Methyl-2-oxobutanoic acid <=> 2-Dehydropantoate. 5,10-Methylenetetrahydrofolate + 3-Methyl-2-oxobutanoic acid + H2O <=> Tetrahydrofolate + 2-Dehydropantoate (R01226, EC 2.1.2.11). Catalysed by 3-methyl-2-oxobutanoate hydroxymethyltransferase: panB (SULC_0198).
- alpha-Carotene <=> Zeinoxanthin. alpha-Carotene + 2 Reduced ferredoxin + H+ + Oxygen <=> Zeinoxanthin + 2 Oxidized ferredoxin + H2O (R07530, EC 1.14.15.24). Catalysed by beta-carotene 3-hydroxylase: SULC_0695.
- Canthaxanthin <=> Phoenicoxanthin. Canthaxanthin + 2 Reduced ferredoxin + H+ + Oxygen <=> Phoenicoxanthin + 2 Oxidized ferredoxin + H2O (R07568, EC 1.14.15.24). Catalysed by beta-carotene 3-hydroxylase: SULC_0695.
- Phoenicoxanthin <=> Astaxanthin. Phoenicoxanthin + 2 Reduced ferredoxin + H+ + Oxygen <=> Astaxanthin + 2 Oxidized ferredoxin + H2O (R07572, EC 1.14.15.24). Catalysed by beta-carotene 3-hydroxylase: SULC_0695.
- L-Arogenate <=> L-Phenylalanine. L-Arogenate <=> L-Phenylalanine + H2O + CO2 (R00691, EC 4.2.1.51). Catalysed by prephenate dehydratase: SULC_1262.
- Acetyl-CoA <=> Malonyl-CoA. ATP + Acetyl-CoA + HCO3- <=> ADP + Orthophosphate + Malonyl-CoA (R00742, EC 6.4.1.2). Catalysed by acetyl-CoA/propionyl-CoA carboxylase: SULC_0260; acetyl-CoA/propionyl-CoA carboxylase: SULC_0258; biotin carboxyl carrier protein: SULC_0259.
- Acetate <=> Acetyl-CoA. ATP + Acetate + CoA <=> AMP + Diphosphate + Acetyl-CoA (R00235, EC 6.2.1.1). Catalysed by acetyl-CoA synthetase: SULC_0033, acs (SULC_0658), SULC_2721, SULC_2807.
- Propanoyl-CoA + Acetyl-CoA <=> 2-Methylacetoacetyl-CoA. Propanoyl-CoA + Acetyl-CoA <=> CoA + 2-Methylacetoacetyl-CoA (R00927, EC 2.3.1.16). Catalysed by acetyl-CoA acyltransferase: SULC_0299.
- Malonyl-CoA <=> Dodecanoyl-[acyl-carrier protein]. Malonyl-CoA + Acetyl-CoA <=> Dodecanoyl-[acyl-carrier protein] (R11671). Catalysed by 3-oxoacyl-[acyl-carrier protein] reductase: SULC_0088, SULC_0302, fabG (SULC_0893), SULC_1984.
- L-Aspartate <=> Oxaloacetate. L-Aspartate + 2-Oxoglutarate <=> Oxaloacetate + L-Glutamate (R00355, EC 2.6.1.1). Catalysed by aspartate aminotransferase: SULC_1907.
- Glycerone phosphate <=> sn-Glycerol 1-phosphate. sn-Glycerol 1-phosphate + NAD+ <=> Glycerone phosphate + NADH + H+ (R05679, EC 1.1.1.261). Catalysed by glycerol-1-phosphate dehydrogenase [NAD(P)+]: SULC_1844.
- sn-Glycerol 1-phosphate <=> 3-(O-Geranylgeranyl)-sn-glycerol 1-phosphate. Geranylgeranyl diphosphate + sn-Glycerol 1-phosphate <=> Diphosphate + 3-(O-Geranylgeranyl)-sn-glycerol 1-phosphate (R04158, EC 2.5.1.41). Catalysed by phosphoglycerol geranylgeranyltransferase: SULC_1278.
- 3-(O-Geranylgeranyl)-sn-glycerol 1-phosphate <=> 2,3-Bis-(O-geranylgeranyl)-sn-glycerol 1-phosphate. Geranylgeranyl diphosphate + 3-(O-Geranylgeranyl)-sn-glycerol 1-phosphate <=> Diphosphate + 2,3-Bis-(O-geranylgeranyl)-sn-glycerol 1-phosphate (R04520, EC 2.5.1.42). Catalysed by geranylgeranylglycerol-phosphate geranylgeranyltransferase: SULC_1674.
- 2,3-Bis-(O-geranylgeranyl)-sn-glycerol 1-phosphate <=> CDP-2,3-bis-(O-geranylgeranyl)-sn-glycerol. CTP + 2,3-Bis-(O-geranylgeranyl)-sn-glycerol 1-phosphate <=> Diphosphate + CDP-2,3-bis-(O-geranylgeranyl)-sn-glycerol (R08966, EC 2.7.7.67). Catalysed by CDP-2,3-bis-(O-geranylgeranyl)-sn-glycerol synthase: SULC_1866.
- Glycerone phosphate <=> sn-Glycerol 1-phosphate. sn-Glycerol 1-phosphate + NADP+ <=> Glycerone phosphate + NADPH + H+ (R05680, EC 1.1.1.261). Catalysed by glycerol-1-phosphate dehydrogenase [NAD(P)+]: SULC_1844.
- Pyruvate <=> Phosphoenolpyruvate. ATP + Pyruvate + H2O <=> AMP + Phosphoenolpyruvate + Orthophosphate (R00199, EC 2.7.9.2). Catalysed by pyruvate, water dikinase: ppsA (SULC_1897).
- Pyruvate <=> Phosphoenolpyruvate. ATP + Pyruvate <=> ADP + Phosphoenolpyruvate (R00200, EC 2.7.1.40). Catalysed by pyruvate kinase: pyk (SULC_1992).
- Pyruvate <=> Acetyl-CoA. Pyruvate + CoA + NAD+ <=> Acetyl-CoA + CO2 + NADH + H+ (R00209, EC 1.2.1.104). Catalysed by dihydrolipoyl dehydrogenase: SULC_0364, SULC_2125, SULC_2387, SULC_2418; pyruvate dehydrogenase E2 component (dihydrolipoyllysine-residue acetyltransferase): SULC_2391.
- Pyruvate <=> Acetyl-CoA. 2 Reduced ferredoxin + Acetyl-CoA + CO2 + 2 H+ <=> 2 Oxidized ferredoxin + Pyruvate + CoA (R01196, EC 1.2.7.1, 1.2.7.11). Catalysed by pyruvate ferredoxin oxidoreductase alpha subunit: SULC_0559, SULC_2867; pyruvate ferredoxin oxidoreductase beta subunit: SULC_0558, SULC_2203, SULC_2868; pyruvate ferredoxin oxidoreductase delta subunit: SULC_0560, SULC_2205, SULC_2866; pyruvate ferredoxin oxidoreductase gamma subunit: SULC_0561, SULC_2206; 2-oxoglutarate/2-oxoacid ferredoxin oxidoreductase subunit alpha: SULC_0623; 2-oxoglutarate/2-oxoacid ferredoxin oxidoreductase subunit beta: SULC_0624.
- Oxaloacetate <=> Phosphoenolpyruvate. GTP + Oxaloacetate <=> GDP + Phosphoenolpyruvate + CO2 (R00431, EC 4.1.1.32). Catalysed by phosphoenolpyruvate carboxykinase (GTP): SULC_0335.
- Oxaloacetate <=> Phosphoenolpyruvate. ITP + Oxaloacetate <=> IDP + Phosphoenolpyruvate + CO2 (R00726, EC 4.1.1.32). Catalysed by phosphoenolpyruvate carboxykinase (GTP): SULC_0335.
- 4-Coumarate <=> 4-Hydroxystyrene. 4-Coumarate <=> 4-Hydroxystyrene + CO2 (R02952, EC 4.1.1.102). Catalysed by flavin prenyltransferase: SULC_1456.
- Dopamine <=> 3,4-Dihydroxyphenylacetaldehyde. Dopamine + H2O + Oxygen <=> 3,4-Dihydroxyphenylacetaldehyde + Ammonia + Hydrogen peroxide (R04300, EC 1.4.3.21). Catalysed by primary-amine oxidase: SULC_2498.
- L-Tyrosine <=> 3-(4-Hydroxyphenyl)pyruvate. L-Tyrosine + 2-Oxoglutarate <=> 3-(4-Hydroxyphenyl)pyruvate + L-Glutamate (R00734, EC 2.6.1.1, 2.6.1.9). Catalysed by aspartate aminotransferase: SULC_1907; histidinol-phosphate aminotransferase: SULC_1470, hisC.
- Geranylgeranyl diphosphate <=> all-trans-Hexaprenyl diphosphate. Geranylgeranyl diphosphate + 2 Isopentenyl diphosphate <=> all-trans-Hexaprenyl diphosphate + 2 Diphosphate (R09246, EC 2.5.1.82). Catalysed by hexaprenyl diphosphate synthase: SULC_0149.
- Menaquinone <=> Menaquinol. Menaquinone + H+ + NADH <=> Menaquinol + NAD+ (R02964, EC 1.6.5.2). Catalysed by NAD(P)H dehydrogenase (quinone): SULC_0931.
- Phylloquinol <=> Phylloquinone. Phylloquinone + NADH + H+ <=> Phylloquinol + NAD+ (R03816, EC 1.6.5.2). Catalysed by NAD(P)H dehydrogenase (quinone): SULC_0931.
- 2-Oxoglutarate <=> Succinyl-CoA. 2 Reduced ferredoxin + Succinyl-CoA + CO2 + 2 H+ <=> 2 Oxidized ferredoxin + 2-Oxoglutarate + CoA (R01197, EC 1.2.7.11, 1.2.7.3). Catalysed by 2-oxoglutarate/2-oxoacid ferredoxin oxidoreductase subunit alpha: SULC_0623; 2-oxoglutarate/2-oxoacid ferredoxin oxidoreductase subunit beta: SULC_0624.
- 2-Oxoglutarate <=> Succinyl-CoA. 2-Oxoglutarate + CoA + NAD+ <=> Succinyl-CoA + CO2 + NADH + H+ (R08549, EC 1.2.1.105). Catalysed by dihydrolipoyl dehydrogenase: SULC_0364, SULC_2125, SULC_2387, SULC_2418.
- Heme <=> Heme O. Heme + H2O + trans,trans-Farnesyl diphosphate <=> Heme O + Diphosphate (R07411, EC 2.5.1.141). Catalysed by heme o synthase: SULC_1741.
- 3-Phospho-D-glycerate <=> 3-Phospho-D-glyceroyl phosphate. ATP + 3-Phospho-D-glycerate <=> ADP + 3-Phospho-D-glyceroyl phosphate (R01512, EC 2.7.2.3). Catalysed by phosphoglycerate kinase: pgk (SULC_1640).
- 3-Phospho-D-glycerate <=> 3-Phosphonooxypyruvate. 3-Phospho-D-glycerate + NAD+ <=> 3-Phosphonooxypyruvate + NADH + H+ (R01513, EC 1.1.1.95). Catalysed by D-3-phosphoglycerate dehydrogenase / 2-oxoglutarate reductase: SULC_1916.
- L-Serine <=> Pyruvate. L-Serine <=> Pyruvate + Ammonia (R00220, EC 4.3.1.19). Catalysed by threonine dehydratase: SULC_1263.
- 2-(2'-Methylthio)ethylmalic acid <=> 3-(2'-Methylthio)ethylmalic acid (R08620, EC 4.2.1.170). Catalysed by 3-isopropylmalate/(R)-2-methylmalate dehydratase large subunit: SULC_0264.
- L-Homocysteine <=> L-Methionine. 5-Methyltetrahydropteroyltri-L-glutamate + L-Homocysteine <=> Tetrahydropteroyltri-L-glutamate + L-Methionine (R04405, EC 2.1.1.14). Catalysed by 5-methyltetrahydropteroyltriglutamate--homocysteine methyltransferase: SULC_1429, SULC_1430.
- D-Glycerate <=> 2-Phospho-D-glycerate. D-Glycerate + ATP <=> 2-Phospho-D-glycerate + ADP (R08572, EC 2.7.1.165). Catalysed by glycerate 2-kinase: SULC_1750.
- 2-Phospho-D-glycerate <=> Phosphoenolpyruvate. 2-Phospho-D-glycerate <=> Phosphoenolpyruvate + H2O (R00658, EC 4.2.1.11). Catalysed by enolase 1/2/3: SULC_1924.
- 2-Phospho-D-glycerate <=> 3-Phospho-D-glycerate (R01518, EC 5.4.2.11, 5.4.2.12). Catalysed by 2,3-bisphosphoglycerate-dependent phosphoglycerate mutase: SULC_0052; 2,3-bisphosphoglycerate-independent phosphoglycerate mutase: SULC_1439.
- Ammonia <=> L-Glutamine. L-Glutamine + H2O <=> L-Glutamate + Ammonia (R00256, EC 3.5.1.2, 6.3.5.5). Catalysed by carbamoyl-phosphate synthase large subunit: carB; carbamoyl-phosphate synthase small subunit: SULC_1729; phosphoribosylformylglycinamidine synthase subunit PurQ / glutaminase: purQ (SULC_1719).
- L-Proline <=> (S)-1-Pyrroline-5-carboxylate. L-Proline + NAD+ <=> (S)-1-Pyrroline-5-carboxylate + NADH + H+ (R01248, EC 1.5.1.2). Catalysed by pyrroline-5-carboxylate reductase: SULC_1518.
- L-Proline <=> (S)-1-Pyrroline-5-carboxylate. L-Proline + NADP+ <=> (S)-1-Pyrroline-5-carboxylate + NADPH + H+ (R01251, EC 1.5.1.2). Catalysed by pyrroline-5-carboxylate reductase: SULC_1518.
- ATP + Glycerol <=> ADP + sn-Glycerol 3-phosphate (R00847, EC 2.7.1.30). Catalysed by glycerol kinase: glpK (SULC_2870).
- ADP <=> ATP. ATP + H2O <=> ADP + Orthophosphate (R00086, EC 3.6.1.15). Catalysed by nucleoside-triphosphatase: SULC_2909.
- ADP <=> ATP. ATP + NDP <=> ADP + Nucleoside triphosphate (R00331, EC 2.7.4.6). Catalysed by nucleoside-diphosphate kinase: SULC_1246.
- N-Methylputrescine <=> 1-Methylpyrrolinium. N-Methylputrescine + Oxygen + H+ <=> 1-Methylpyrrolinium + Hydrogen peroxide + Ammonia (R04027, EC 1.4.3.21). Catalysed by primary-amine oxidase: SULC_2498.
- S-Adenosylmethioninamine + Putrescine <=> Spermidine. S-Adenosylmethioninamine + Putrescine <=> 5'-Methylthioadenosine + Spermidine (R01920, EC 2.5.1.16). Catalysed by spermidine synthase: SULC_1840.
- sn-Glycerol 3-phosphate <=> Glycerone phosphate. sn-Glycerol 3-phosphate + FAD <=> Glycerone phosphate + FADH2 (R00848, EC 1.1.5.3). Catalysed by glycerol-3-phosphate dehydrogenase: SULC_0325; glycerol-3-phosphate dehydrogenase subunit C: SULC_0447.
- 2-Polyprenyl-6-methoxy-1,4-benzoquinone <=> 2-Polyprenyl-3-methyl-6-methoxy-1,4-benzoquinone. 2-Polyprenyl-6-methoxy-1,4-benzoquinone + S-Adenosyl-L-methionine <=> 2-Polyprenyl-3-methyl-6-methoxy-1,4-benzoquinone + S-Adenosyl-L-homocysteine (R08774). Catalysed by demethylmenaquinone methyltransferase / 2-methoxy-6-polyprenyl-1,4-benzoquinol methylase: SULC_2621.
- D-Fructose 1,6-bisphosphate <=> Glycerone phosphate + D-Glyceraldehyde 3-phosphate (R01068, EC 4.1.2.13). Catalysed by fructose 1,6-bisphosphate aldolase/phosphatase: SULC_1303; fructose-bisphosphate aldolase, class I: SULC_0996.
- D-Glyceraldehyde 3-phosphate <=> Glycerone phosphate (R01015, EC 5.3.1.1). Catalysed by triosephosphate isomerase (TIM): tpiA (SULC_0396).
- D-Glyceraldehyde 3-phosphate <=> 3-Phospho-D-glyceroyl phosphate. D-Glyceraldehyde 3-phosphate + Orthophosphate + NAD+ <=> 3-Phospho-D-glyceroyl phosphate + NADH + H+ (R01061, EC 1.2.1.59). Catalysed by glyceraldehyde-3-phosphate dehydrogenase (NAD(P)+) (phosphorylating): SULC_1639.
- D-Glyceraldehyde 3-phosphate <=> 3-Phospho-D-glyceroyl phosphate. D-Glyceraldehyde 3-phosphate + Orthophosphate + NADP+ <=> 3-Phospho-D-glyceroyl phosphate + NADPH + H+ (R01063, EC 1.2.1.59). Catalysed by glyceraldehyde-3-phosphate dehydrogenase (NAD(P)+) (phosphorylating): SULC_1639.
- D-Glyceraldehyde 3-phosphate + D-Fructose 6-phosphate <=> D-Erythrose 4-phosphate + D-Xylulose 5-phosphate. D-Fructose 6-phosphate + D-Glyceraldehyde 3-phosphate <=> D-Erythrose 4-phosphate + D-Xylulose 5-phosphate (R01067, EC 2.2.1.1). Catalysed by transketolase: SULC_1318, SULC_1319.
- D-Glyceraldehyde 3-phosphate + Sedoheptulose 7-phosphate <=> D-Xylulose 5-phosphate + D-Ribose 5-phosphate. Sedoheptulose 7-phosphate + D-Glyceraldehyde 3-phosphate <=> D-Ribose 5-phosphate + D-Xylulose 5-phosphate (R01641, EC 2.2.1.1). Catalysed by transketolase: SULC_1318, SULC_1319.
- D-Ribose 5-phosphate <=> 5-Phospho-alpha-D-ribose 1-diphosphate. ATP + D-Ribose 5-phosphate <=> AMP + 5-Phospho-alpha-D-ribose 1-diphosphate (R01049, EC 2.7.6.1). Catalysed by ribose-phosphate pyrophosphokinase: SULC_2048.
- D-Ribose 5-phosphate <=> D-Ribulose 5-phosphate (R01056, EC 5.3.1.6). Catalysed by ribose 5-phosphate isomerase A: rpiA (SULC_03425).
- D-Fructose 6-phosphate <=> D-Fructose 1,6-bisphosphate. D-Fructose 1,6-bisphosphate + H2O <=> D-Fructose 6-phosphate + Orthophosphate (R00762, EC 3.1.3.11). Catalysed by fructose 1,6-bisphosphate aldolase/phosphatase: SULC_1303.
- L-2-Aminoadipate <=> 2-Oxoadipate. L-2-Aminoadipate + 2-Oxoglutarate <=> 2-Oxoadipate + L-Glutamate (R01939, EC 2.6.1.39). Catalysed by 2-aminoadipate transaminase: SULC_1118.
- 2-Oxoadipate <=> Glutaryl-CoA. 2-Oxoadipate + CoA + NAD+ <=> Glutaryl-CoA + CO2 + NADH + H+ (R01933, EC 1.2.1.-). Catalysed by dihydrolipoyl dehydrogenase: SULC_0364, SULC_2125, SULC_2387, SULC_2418.
- Indole <=> L-Tryptophan. L-Serine + Indole <=> L-Tryptophan + H2O (R00674, EC 4.2.1.20). Catalysed by tryptophan synthase alpha chain: SULC_1901; tryptophan synthase beta chain: SULC_1900, SULC_2143.
- S-Adenosyl-L-methionine <=> S-Adenosylmethioninamine. S-Adenosyl-L-methionine + H+ <=> S-Adenosylmethioninamine + CO2 (R00178, EC 4.1.1.50). Catalysed by S-adenosylmethionine decarboxylase: speD (SULC_1632), speD (SULC_1677).
- L-Arginine <=> L-Citrulline. L-Arginine + H2O <=> L-Citrulline + Ammonia (R00552, EC 3.5.3.6). Catalysed by arginine deiminase: SULC_2145.
- Agmatine <=> Putrescine. Agmatine + H2O <=> Putrescine + Urea (R01157, EC 3.5.3.11). Catalysed by agmatinase: speB (SULC_0533), speB (SULC_1463).
- Propanoyl-CoA <=> (S)-Methylmalonyl-CoA. ATP + Propanoyl-CoA + HCO3- <=> ADP + Orthophosphate + (S)-Methylmalonyl-CoA (R01859, EC 6.4.1.3). Catalysed by acetyl-CoA/propionyl-CoA carboxylase: SULC_0260; acetyl-CoA/propionyl-CoA carboxylase: SULC_0258; biotin carboxyl carrier protein: SULC_0259.
- Prephenate <=> 3-(4-Hydroxyphenyl)pyruvate. Prephenate + NAD+ <=> 3-(4-Hydroxyphenyl)pyruvate + CO2 + NADH + H+ (R01728, EC 1.3.1.12). Catalysed by chorismate mutase / prephenate dehydrogenase: SULC_1320.
- Isocitrate <=> Oxalosuccinate. Isocitrate + NADP+ <=> Oxalosuccinate + NADPH + H+ (R01899, EC 1.1.1.42). Catalysed by isocitrate dehydrogenase: SULC_0001.
- Oxalosuccinate <=> 2-Oxoglutarate. Oxalosuccinate <=> 2-Oxoglutarate + CO2 (R00268, EC 1.1.1.42). Catalysed by isocitrate dehydrogenase: SULC_0001.
- (S)-Malate <=> Fumarate. (S)-Malate <=> Fumarate + H2O (R01082, EC 4.2.1.2). Catalysed by fumarate hydratase, class II: SULC_2084.
- D-Glucose 1-phosphate <=> alpha-D-Glucose 6-phosphate (R00959, EC 5.4.2.2). Catalysed by phosphomannomutase / phosphoglucomutase: glmM.
- alpha-D-Glucose 6-phosphate <=> beta-D-Glucose 6-phosphate (R02739, EC 5.3.1.9). Catalysed by glucose/mannose-6-phosphate isomerase: SULC_0094.
- alpha-D-Glucose 6-phosphate <=> beta-D-Fructose 6-phosphate (R02740, EC 5.3.1.9). Catalysed by glucose/mannose-6-phosphate isomerase: SULC_0094.
- alpha-D-Glucose 6-phosphate <=> D-Fructose 6-phosphate (R13199, EC 5.3.1.9). Catalysed by glucose/mannose-6-phosphate isomerase: SULC_0094.
- D-Glucose 1-phosphate <=> D-Glucose 6-phosphate (R08639, EC 5.4.2.2). Catalysed by phosphomannomutase / phosphoglucomutase: glmM.
- D-Glucose <=> D-Glucono-1,5-lactone. D-Glucose + NADP+ <=> D-Glucono-1,5-lactone + NADPH + H+ (R07147, EC 1.1.1.359). Catalysed by aldose 1-dehydrogenase [NAD(P)+]: SULC_0783, SULC_0820, SULC_0975.
- D-Glucose 6-phosphate <=> D-Fructose 6-phosphate (R00771, EC 5.3.1.9). Catalysed by glucose/mannose-6-phosphate isomerase: SULC_0094.
- D-Glucose 6-phosphate <=> 1D-myo-Inositol 3-phosphate (R07324, EC 5.5.1.4). Catalysed by myo-inositol-1-phosphate synthase: SULC_1349, SULC_1898.
- 1D-myo-Inositol 3-phosphate <=> myo-Inositol. 1D-myo-Inositol 3-phosphate + H2O <=> myo-Inositol + Orthophosphate (R01187, EC 3.1.3.25). Catalysed by myo-inositol-1(or 4)-monophosphatase: SULC_0216.
- Starch <=> D-Glucose 1-phosphate. Starch + Orthophosphate <=> Amylose + D-Glucose 1-phosphate (R02111, EC 2.4.1.1). Catalysed by glycogen phosphorylase: SULC_0336.
- Starch <=> Maltose + Dextrin. Starch <=> Dextrin + Maltose (R02112, EC 3.2.1.1). Catalysed by alpha-amylase: SULC_1997.
- Maltodextrin <=> Maltose. Maltodextrin + H2O <=> Maltose (R11262, EC 3.2.1.1). Catalysed by alpha-amylase: SULC_1997.
- alpha,alpha-Trehalose <=> D-Glucose. alpha,alpha-Trehalose + H2O <=> 2 D-Glucose (R00010, EC 3.2.1.28). Catalysed by alpha,alpha-trehalase: SULC_0544, SULC_0556.
- O-Succinyl-L-homoserine <=> Succinate + L-Cystathionine. O-Succinyl-L-homoserine + L-Cysteine <=> L-Cystathionine + Succinate (R03260, EC 2.5.1.48). Catalysed by cystathionine gamma-synthase: SULC_0172.
- Succinate <=> Succinyl-CoA. ATP + Succinate + CoA <=> ADP + Orthophosphate + Succinyl-CoA (R00405, EC 6.2.1.5). Catalysed by succinyl-CoA synthetase alpha subunit: sucD (SULC_0285); succinyl-CoA synthetase beta subunit: SULC_0284.
- Succinate <=> Fumarate. Quinone + Succinate <=> Hydroquinone + Fumarate (R02164, EC 1.3.5.1). Catalysed by succinate dehydrogenase flavoprotein subunit: SULC_0162; succinate dehydrogenase iron-sulfur subunit: SULC_0163; succinate dehydrogenase cytochrome b subunit: SULC_0164; succinate dehydrogenase subunit D: SULC_0165.
- L-Threonine <=> 2-Oxobutanoate. L-Threonine <=> 2-Oxobutanoate + Ammonia (R00996, EC 4.3.1.19). Catalysed by threonine dehydratase: SULC_1263.
- Links Echinenone and 3'-Hydroxyechinenone. Echinenone + 2 Reduced ferredoxin + H+ + Oxygen <=> 3'-Hydroxyechinenone + 2 Oxidized ferredoxin + H2O (R07561, EC 1.14.15.24). Catalysed by beta-carotene 3-hydroxylase: SULC_0695.
- Links 3'-Hydroxyechinenone and Adonixanthin. 3'-Hydroxyechinenone + 2 Reduced ferredoxin + H+ + Oxygen <=> Adonixanthin + 2 Oxidized ferredoxin + H2O (R07569, EC 1.14.15.24). Catalysed by beta-carotene 3-hydroxylase: SULC_0695.
- Echinenone <=> 3-Hydroxyechinenone. Echinenone + 2 Reduced ferredoxin + H+ + Oxygen <=> 3-Hydroxyechinenone + 2 Oxidized ferredoxin + H2O (R07562, EC 1.14.15.24). Catalysed by beta-carotene 3-hydroxylase: SULC_0695.
- 3-Hydroxyechinenone <=> Adonixanthin. 3-Hydroxyechinenone + 2 Reduced ferredoxin + H+ + Oxygen <=> Adonixanthin + 2 Oxidized ferredoxin + H2O (R07570, EC 1.14.15.24). Catalysed by beta-carotene 3-hydroxylase: SULC_0695.
- Penicillin <=> 6-Aminopenicillanate. Penicillin + H2O <=> Carboxylate + 6-Aminopenicillanate (R02170, EC 3.5.1.11). Catalysed by penicillin G amidase: SULC_2330.
- Aminofructose 6-phosphate <=> Iminoerythrose 4-phosphate. Aminofructose 6-phosphate + D-Ribose 5-phosphate <=> Iminoerythrose 4-phosphate + Sedoheptulose 7-phosphate (R06590, EC 2.2.1.1). Catalysed by transketolase: SULC_1318, SULC_1319.
- Cadaverine <=> 5-Aminopentanal. Cadaverine + H2O + Oxygen <=> 5-Aminopentanal + Ammonia + Hydrogen peroxide (R06740, EC 1.4.3.21). Catalysed by primary-amine oxidase: SULC_2498.
- AMP <=> ADP. ATP + AMP <=> 2 ADP (R00127, EC 2.7.4.3). Catalysed by adenylate kinase: SULC_1779; adenylate kinase: SULC_1483.
- L-Asparagine <=> L-Aspartate. L-Asparagine + H2O <=> L-Aspartate + Ammonia (R00485, EC 3.5.1.1). Catalysed by L-asparaginase / beta-aspartyl-peptidase: SULC_0154.
- Sulfate <=> Adenylyl sulfate. ATP + Sulfate <=> Diphosphate + Adenylyl sulfate (R00529, EC 2.7.7.4). Catalysed by sulfate adenylyltransferase: sat (SULC_0700).
- Ethanol <=> Acetaldehyde. Ethanol + NAD+ <=> Acetaldehyde + NADH + H+ (R00754, EC 1.1.1.1). Catalysed by alcohol dehydrogenase, propanol-preferring: SULC_0303, SULC_0334, SULC_2452.
- 5-Phosphoribosylamine <=> 5-Phospho-alpha-D-ribose 1-diphosphate. 5-Phosphoribosylamine + Diphosphate + L-Glutamate <=> L-Glutamine + 5-Phospho-alpha-D-ribose 1-diphosphate + H2O (R01072, EC 2.4.2.14). Catalysed by amidophosphoribosyltransferase: purF (SULC_1721), SULC_1722.
- Butanoyl-CoA <=> Crotonoyl-CoA. Butanoyl-CoA + FAD <=> FADH2 + Crotonoyl-CoA (R01175, EC 1.3.8.7). Catalysed by acyl-CoA dehydrogenase: SULC_0920.
- alpha-D-Glucose <=> beta-D-Glucose (R01602, EC 5.1.3.3). Catalysed by aldose 1-epimerase: SULC_0549.
- Bilirubin beta-diglucuronide <=> D-Urobilinogen. Bilirubin beta-diglucuronide + 2 H2O + 3 Reduced acceptor <=> D-Urobilinogen + 2 D-Glucuronate + 3 Acceptor (R04979, EC 3.2.1.31). Catalysed by beta-glucuronidase: SULC_0815.
- (R,R)-Butane-2,3-diol <=> (R)-Acetoin. (R,R)-Butane-2,3-diol + NAD+ <=> (R)-Acetoin + NADH + H+ (R02946, EC 1.1.1.4). Catalysed by (R,R)-butanediol dehydrogenase / meso-butanediol dehydrogenase / diacetyl reductase: SULC_0518.
- (S)-3-Hydroxybutanoyl-CoA <=> Crotonoyl-CoA. (S)-3-Hydroxybutanoyl-CoA <=> Crotonoyl-CoA + H2O (R03026, EC 4.2.1.17). Catalysed by enoyl-CoA hydratase: SULC_0428.
- (S)-2-Methylbutanoyl-CoA <=> 2-Methylbut-2-enoyl-CoA. (S)-2-Methylbutanoyl-CoA + Acceptor <=> 2-Methylbut-2-enoyl-CoA + Reduced acceptor (R03172, EC 1.3.8.7). Catalysed by acyl-CoA dehydrogenase: SULC_0920.
- 5-Phosphoribosylamine <=> 5'-Phosphoribosylglycinamide. ATP + 5-Phosphoribosylamine + Glycine <=> ADP + Orthophosphate + 5'-Phosphoribosylglycinamide (R04144, EC 6.3.4.13). Catalysed by phosphoribosylamine---glycine ligase: SULC_1723.
- 5'-Phosphoribosyl-N-formylglycinamide <=> 2-(Formamido)-N1-(5'-phosphoribosyl)acetamidine. ATP + 5'-Phosphoribosyl-N-formylglycinamide + L-Glutamine + H2O <=> ADP + Orthophosphate + 2-(Formamido)-N1-(5'-phosphoribosyl)acetamidine + L-Glutamate (R04463, EC 6.3.5.3). Catalysed by phosphoribosylformylglycinamidine synthase subunit PurS: purS (SULC_1718); phosphoribosylformylglycinamidine synthase subunit PurQ / glutaminase: purQ; phosphoribosylformylglycinamidine synthase subunit PurL: purL (SULC_1720).
- 2-(Formamido)-N1-(5'-phosphoribosyl)acetamidine <=> Aminoimidazole ribotide. ATP + 2-(Formamido)-N1-(5'-phosphoribosyl)acetamidine <=> ADP + Orthophosphate + Aminoimidazole ribotide (R04208, EC 6.3.3.1). Catalysed by phosphoribosylformylglycinamidine cyclo-ligase: SULC_1724.
- Aminoimidazole ribotide <=> 5-Carboxyamino-1-(5-phospho-D-ribosyl)imidazole. ATP + Aminoimidazole ribotide + HCO3- <=> ADP + Orthophosphate + 5-Carboxyamino-1-(5-phospho-D-ribosyl)imidazole (R07404, EC 6.3.4.18). Catalysed by 5-(carboxyamino)imidazole ribonucleotide synthase: purK (SULC_2071).
- 5-Carboxyamino-1-(5-phospho-D-ribosyl)imidazole <=> 1-(5-Phospho-D-ribosyl)-5-amino-4-imidazolecarboxylate (R07405, EC 5.4.99.18). Catalysed by 5-(carboxyamino)imidazole ribonucleotide mutase: purE (SULC_2070).
- 1-(5-Phospho-D-ribosyl)-5-amino-4-imidazolecarboxylate <=> 1-(5'-Phosphoribosyl)-5-amino-4-(N-succinocarboxamide)-imidazole. ATP + 1-(5-Phospho-D-ribosyl)-5-amino-4-imidazolecarboxylate + L-Aspartate <=> ADP + Orthophosphate + 1-(5'-Phosphoribosyl)-5-amino-4-(N-succinocarboxamide)-imidazole (R04591, EC 6.3.2.6). Catalysed by phosphoribosylaminoimidazole-succinocarboxamide synthase: SULC_1717.
- 1-(5'-Phosphoribosyl)-5-amino-4-(N-succinocarboxamide)-imidazole <=> 1-(5'-Phosphoribosyl)-5-amino-4-imidazolecarboxamide. 1-(5'-Phosphoribosyl)-5-amino-4-(N-succinocarboxamide)-imidazole <=> Fumarate + 1-(5'-Phosphoribosyl)-5-amino-4-imidazolecarboxamide (R04559, EC 4.3.2.2). Catalysed by adenylosuccinate lyase: SULC_1256.
- 1-(5'-Phosphoribosyl)-5-amino-4-imidazolecarboxamide <=> 1-(5'-Phosphoribosyl)-5-formamido-4-imidazolecarboxamide. Formate + ATP + 1-(5'-Phosphoribosyl)-5-amino-4-imidazolecarboxamide <=> ADP + Orthophosphate + 1-(5'-Phosphoribosyl)-5-formamido-4-imidazolecarboxamide (R06975, EC 6.3.4.23). Catalysed by 5-formaminoimidazole-4-carboxamide-1-(beta)-D-ribofuranosyl 5'-monophosphate synthetase: SULC_1257, SULC_1258.
- 5'-Phosphoribosylglycinamide <=> 5'-Phosphoribosyl-N-formylglycinamide. Formate + ATP + 5'-Phosphoribosylglycinamide <=> ADP + Orthophosphate + 5'-Phosphoribosyl-N-formylglycinamide (R06974, EC 6.3.1.21). Catalysed by phosphoribosylglycinamide formyltransferase 2: SULC_1044.
- (2S,3S)-3-Hydroxy-2-methylbutanoyl-CoA <=> 2-Methylbut-2-enoyl-CoA. (2S,3S)-3-Hydroxy-2-methylbutanoyl-CoA <=> 2-Methylbut-2-enoyl-CoA + H2O (R04204, EC 4.2.1.17). Catalysed by enoyl-CoA hydratase: SULC_0428.
- 2-Octaprenyl-6-methoxy-1,4-benzoquinone <=> 2-Octaprenyl-3-methyl-6-methoxy-1,4-benzoquinone. 2-Octaprenyl-6-methoxy-1,4-benzoquinone + S-Adenosyl-L-methionine <=> 2-Octaprenyl-3-methyl-6-methoxy-1,4-benzoquinone + S-Adenosyl-L-homocysteine (R04990). Catalysed by demethylmenaquinone methyltransferase / 2-methoxy-6-polyprenyl-1,4-benzoquinol methylase: SULC_2621.
- meso-2,3-Butanediol <=> (S)-Acetoin. meso-2,3-Butanediol + NAD+ <=> (S)-Acetoin + NADH + H+ (R10504, EC 1.1.1.-). Catalysed by (R,R)-butanediol dehydrogenase / meso-butanediol dehydrogenase / diacetyl reductase: SULC_0518.
- Sucrose <=> D-Fructose. Sucrose + H2O <=> D-Fructose + D-Glucose (R00801, EC 3.2.1.20). Catalysed by alpha-glucosidase: SULC_0828.
- Links UDP-glucose and UDP-6-sulfoquinovose. UDP-glucose + Sulfite <=> UDP-6-sulfoquinovose + H2O (R05775, EC 3.13.1.1). Catalysed by UDP-sulfoquinovose synthase: SULC_0388.
- Prephytoene diphosphate <=> all-trans-Phytoene + Diphosphate (R07270, EC 2.5.1.32). Catalysed by 15-cis-phytoene synthase: SULC_0694.
- Enzyme N6-(dihydrolipoyl)lysine + NAD+ <=> Enzyme N6-(lipoyl)lysine + NADH + H+ (R07618, EC 1.8.1.4). Catalysed by dihydrolipoyl dehydrogenase: SULC_0364, SULC_2125, SULC_2387, SULC_2418.

## Other genes on the map
- SULC_1169: [LysW]-aminoadipate/[LysW]-glutamate kinase [K05828; EC 2.7.2.17, 2.7.2.19]
- SULC_1168: N-acetyl-gamma-glutamyl-phosphate reductase [K05829; EC 1.2.1.103, 1.2.1.106]
- SULC_1173: aspartate aminotransferase family protein [K05830; EC 2.6.1.118, 2.6.1.124]

## Modules complete in this genome
- Shikimate pathway, phosphoenolpyruvate + erythrose-4P => chorismate (M00022)
- Tryptophan biosynthesis, chorismate => tryptophan (M00023)
- C10-C20 isoprenoid biosynthesis, bacteria (M00364)
- C10-C20 isoprenoid biosynthesis, archaea (M00365)
- Threonine biosynthesis, aspartate => homoserine => threonine (M00018)
- C5 isoprenoid biosynthesis, mevalonate pathway (M00095)
- Lycopene biosynthesis, geranylgeranyl-PP => lycopene (M00097)
- Leucine biosynthesis, 2-oxoisovalerate => 2-oxoisocaproate (M00432)
- dTDP-L-Rha biosynthesis, Glc-1P => dTDP-L-Rha (M00793)
